Phosphatidylethanolamine Biosynthesis PE(18:0/18:1(12Z)-O(9S,10R)) (SMP0127228, PW128847)

Organism: Homo sapiens
Category: Metabolite Pathway / Metabolic

Reactions among these elements:
1. Ethanolamine + Adenosine triphosphate => O-Phosphoethanolamine + Adenosine diphosphate + Hydrogen Ion; enzyme: Choline/ethanolamine kinase (CHKA)
2. Cytidine triphosphate + O-Phosphoethanolamine => Pyrophosphate + CDP-ethanolamine; enzyme: Ethanolamine-phosphate cytidylyltransferase (PCYT2)

Proteins:
Choline/ethanolamine kinase (CHKB, Q9Y259); Ethanolamine-phosphate cytidylyltransferase (PCYT2, Q99447); PhosphatidylSerine SYnthase; Choline/EthanolaminePhosphoTransferase

Genes in the diagram:
CHKA, PTDSS1, PISD, CEPT1

Metabolites:
Adenosine diphosphate; Adenosine triphosphate; Carbon dioxide; CDP-ethanolamine; Choline; Cytidine monophosphate; Cytidine triphosphate; Ethanolamine; Hydrogen Ion; L-Serine; O-Phosphoethanolamine; Phosphatidylcholine; Pyrophosphate

Summary:
Phosphatidylethanolamines (PE) are a class of phospholipids that incorporate a phosphoric acid headgroup into a diacylglycerol backbone. They are the second most abundant phospholipid in eukaryotic cell membranes, and contrary to phosphatidylcholine, it is concentrated with phosphatidylserine in the cell membrane's inner leaflet. In Homo sapiens, there exist two phosphatidylethanolamine biosynthesis pathways. In the visualization, all enzymes that are dark green in colour are membrane-localized. The first pathway synthesizes phosphatidylethanolamine from ethanolamine via the Kennedy pathway. First, the cytosol-localized enzyme choline/ethanolamine kinase catalyzes the conversion of choline into phosphocholine. Second, choline-phosphate cytidylyltransferase, localized to the endoplasmic reticulum membrane, catalyzes the conversion of phosphocholine to CDP-choline. Last, choline/ethanolaminephosphotransferase catalyzes phosphatidylcholine biosynthesis from CDP-choline. It requires either magnesium or manganese ions as cofactors. Phosphatidylethanolamine is also synthesized from phosphatidylserine at the mitochondrial inner membrane by phosphatidylserine decarboxylase. Phosphatidylserine, itself, is synthesized using a base-exchange reaction with phosphatidylcholine. This reaction is catalyzed by phosphatidylserine synthase which is located in the endoplasmic reticulum membrane.

References:
PMID 22791820, PMID 10893425, PMID 19915674, PMID 1618328, PMID 16554811, PMID 15489334, PMID 9083101, PMID 14702039